One carbon pool by folate - Marinobacter sp. MMG032
KEGG pathway mamm00670
Organism: Marinobacter sp. MMG032 (Prokaryotes > Bacteria > other Gammaproteobacteria > Marinobacter)
Projected from a reference pathway through KEGG orthologs, so not all of it need apply to this organism.
Only part of this genome's gene assignments is listed here.
Class: Metabolism > Metabolism of cofactors and vitamins

## Betaine biosynthesis, choline => betaine (module M00555, complete in this genome)
(1) Choline => Betaine aldehyde. Choline + Acceptor <=> Betaine aldehyde + Reduced acceptor (R01025, EC 1.1.99.1). Catalysed by choline dehydrogenase: betA (ABNF92_11120).
(2) Betaine aldehyde => Betaine. Betaine aldehyde + NAD+ + H2O <=> Betaine + NADH + 2 H+ (R02565, EC 1.2.1.8). Catalysed by betaine-aldehyde dehydrogenase: betB (ABNF92_11115). Alternatively: Betaine aldehyde + NADP+ + H2O <=> Betaine + NADPH + 2 H+ (R02566, EC 1.2.1.8). Catalysed by betaine-aldehyde dehydrogenase: betB.

## C1-unit interconversion, prokaryotes (module M00140, partly present)
(1) Tetrahydrofolate <=> 5,10-Methylenetetrahydrofolate. 5,10-Methylenetetrahydrofolate + Glycine + H2O <=> Tetrahydrofolate + L-Serine (R00945, EC 2.1.2.1). Catalysed by glycine hydroxymethyltransferase: glyA (ABNF92_06835).
(2) 5,10-Methylenetetrahydrofolate <=> 5,10-Methenyltetrahydrofolate. 5,10-Methylenetetrahydrofolate + NADP+ <=> 5,10-Methenyltetrahydrofolate + NADPH (R01220, EC 1.5.1.5). Catalysed by methylenetetrahydrofolate dehydrogenase (NADP+) / methenyltetrahydrofolate cyclohydrolase: folD (ABNF92_18350).
(3) 5,10-Methenyltetrahydrofolate <=> 10-Formyltetrahydrofolate. 5,10-Methenyltetrahydrofolate + H2O <=> 10-Formyltetrahydrofolate + H+ (R01655, EC 3.5.4.9). Catalysed by methylenetetrahydrofolate dehydrogenase (NADP+) / methenyltetrahydrofolate cyclohydrolase: folD.
(4) 10-Formyltetrahydrofolate <=> Tetrahydrofolate. Reaction R00943.

## Methionine degradation (module M00035, partly present)
(1) L-Methionine => S-Adenosyl-L-methionine. Orthophosphate + Diphosphate + S-Adenosyl-L-methionine <=> ATP + L-Methionine + H2O (R00177, EC 2.5.1.6). Catalysed by S-adenosylmethionine synthetase: metK (ABNF92_14690).
(2) S-Adenosyl-L-methionine => S-Adenosyl-L-homocysteine. Reaction R04858.
(3) S-Adenosyl-L-homocysteine => L-Homocysteine. S-Adenosyl-L-homocysteine + H2O <=> Adenosine + L-Homocysteine (R00192, EC 3.13.2.1). Catalysed by adenosylhomocysteinase: ahcY (ABNF92_14685).
(4) L-Serine + L-Homocysteine => L-Cystathionine. Reaction R01290.

## Further reactions
5-Methyltetrahydrofolate <=> Tetrahydrofolate. 5-Methyltetrahydrofolate + L-Homocysteine <=> Tetrahydrofolate + L-Methionine (R00946, EC 2.1.1.13). Catalysed by 5-methyltetrahydrofolate--homocysteine methyltransferase: metH (ABNF92_00550).
Dihydrofolate <=> Tetrahydrofolate. Tetrahydrofolate + NAD+ <=> Dihydrofolate + NADH + H+ (R00936, EC 1.5.1.3). Catalysed by dihydromonapterin reductase / dihydrofolate reductase: folM (ABNF92_10790).
Dihydrofolate <=> Tetrahydrofolate. Tetrahydrofolate + NADP+ <=> Dihydrofolate + NADPH + H+ (R00939, EC 1.5.1.3). Catalysed by dihydromonapterin reductase / dihydrofolate reductase: folM.
5,10-Methylenetetrahydrofolate => 5-Methyltetrahydrofolate. 5-Methyltetrahydrofolate + NAD+ <=> 5,10-Methylenetetrahydrofolate + NADH + H+ (R07168, EC 1.5.1.54). Catalysed by methylenetetrahydrofolate reductase (NADH): metF (ABNF92_14680).
5,10-Methenyltetrahydrofolate => Tetrahydrofolate. 5'-Phosphoribosylglycinamide + 5,10-Methenyltetrahydrofolate + H2O <=> 5'-Phosphoribosyl-N-formylglycinamide + Tetrahydrofolate (R04326, EC 2.1.2.2). Catalysed by phosphoribosylglycinamide formyltransferase 1: purN (ABNF92_02930).
10-Formyltetrahydrofolate => Tetrahydrofolate. 10-Formyltetrahydrofolate + H2O <=> Formate + Tetrahydrofolate (R00944, EC 3.5.1.10). Catalysed by formyltetrahydrofolate deformylase: purU (ABNF92_02585).
10-Formyltetrahydrofolate <=> Tetrahydrofolate. 10-Formyltetrahydrofolate + 5'-Phosphoribosylglycinamide <=> Tetrahydrofolate + 5'-Phosphoribosyl-N-formylglycinamide (R04325, EC 2.1.2.2). Catalysed by phosphoribosylglycinamide formyltransferase 1: purN.
10-Formyltetrahydrofolate <=> Tetrahydrofolate. 10-Formyltetrahydrofolate + 1-(5'-Phosphoribosyl)-5-amino-4-imidazolecarboxamide <=> Tetrahydrofolate + 1-(5'-Phosphoribosyl)-5-formamido-4-imidazolecarboxamide (R04560, EC 2.1.2.3). Catalysed by phosphoribosylaminoimidazolecarboxamide formyltransferase / IMP cyclohydrolase: purH (ABNF92_13025).

## Other genes on the map
gcvH (ABNF92_06980): glycine cleavage system H protein [K02437]

## Modules complete in this genome
Betaine biosynthesis, choline => betaine (M00555)
